One subsystem of SRR9275334.asm1 (Gibbons-Lab/2021_microbiome_course_data), a genome-scale metabolic model of an organism or community that the file does not name: 14 reactions and 12 genes.
The model file names no subsystems; reactions are grouped by the subsystem or pathway that their identifiers have in BiGG, VMH, KEGG or MetaCyc, so a group may be only a fragment of its pathway.

- Sedoheptulose 1,7-bisphosphate ⇌ Dihydroxyacetone phosphate + D-Erythrose 4-phosphate in the cytosol. Sedoheptulose 1,7-bisphosphate D-glyceraldehyde-3-phosphate-lyase (EC 4.1.2.13), encoded by k141_44_106. Rhea 30167, 30168; KEGG R01829; MetaNetX MNXR99461.
- Glyceraldehyde 3-phosphate + Sedoheptulose 7-phosphate ⇌ D-Erythrose 4-phosphate + D-Fructose 6-phosphate in the cytosol. Transaldolase (EC 2.2.1.2), encoded by k141_27_75. Rhea 17053, 17054; KEGG R01827; MetaNetX MNXR104715.
- D-Erythrose 4-phosphate + D-Xylulose 5-phosphate ⇌ D-Fructose 6-phosphate + Glyceraldehyde 3-phosphate in the cytosol. Transketolase (EC 2.2.1.1), encoded by k141_27_74. Rhea 27626, 27627; KEGG R01830; MetaNetX MNXR104869.
- Alpha-D-Ribose 5-phosphate + D-Xylulose 5-phosphate ⇌ Glyceraldehyde 3-phosphate + Sedoheptulose 7-phosphate in the cytosol. Transketolase (EC 2.2.1.1), encoded by k141_27_74. MetaNetX MNXR104868.
- D-Glucose 6-phosphate + NADP+ ⇌ 6-phospho-D-glucono-1,5-lactone + H+ + NADPH in the cytosol. Glucose 6-phosphate dehydrogenase (EC 1.1.1.363, 1.1.1.49), encoded by k141_44_16. Rhea 15841, 15842; KEGG R00835; MetaNetX MNXR99907.
- 6-phospho-D-glucono-1,5-lactone + H2O → 6-Phospho-D-gluconate + H+ in the cytosol. 6-phosphogluconolactonase (EC 3.1.1.31), encoded by k141_28_98 or k141_44_16 or k141_44_18. Rhea 12556, 12557; KEGG R02035; MetaNetX MNXR102539.
- 6-Phospho-D-gluconate → 2-Dehydro-3-deoxy-D-gluconate 6-phosphate + H2O in the cytosol. 6-phosphogluconate dehydratase (EC 4.2.1.12), encoded by k141_41_56. Rhea 17277, 17278; KEGG R02036; MetaNetX MNXR97898.
- 2-Dehydro-3-deoxy-D-gluconate 6-phosphate → Glyceraldehyde 3-phosphate + Pyruvate in the cytosol. 2-dehydro-3-deoxy-phosphogluconate aldolase (EC 4.1.2.14, 4.1.2.55), no gene assigned. Rhea 17089, 17090; KEGG R05605; MetaNetX MNXR97897.
- 6-Phospho-D-gluconate + NADP+ → CO2 + NADPH + D-Ribulose 5-phosphate in the cytosol. Phosphogluconate dehydrogenase (EC 1.1.1.351, 1.1.1.44), encoded by k141_44_19. Rhea 10116, 10117; KEGG R01528; MetaNetX MNXR100389.
- D-Ribulose 5-phosphate ⇌ D-Xylulose 5-phosphate in the cytosol. Ribulose 5-phosphate 3-epimerase (EC 5.1.3.1), encoded by k141_27_36. Rhea 13677, 13678; KEGG R01529; MetaNetX MNXR104083.
- Phosphate + D-Xylulose 5-phosphate → Acetyl phosphate + Glyceraldehyde 3-phosphate + H2O in the cytosol. Phosphoketolase (xylulose-5-phosphate utilizing), encoded by k141_38_4.
- Alpha-D-Ribose 5-phosphate ⇌ D-Ribulose 5-phosphate in the cytosol. Ribose-5-phosphate isomerase (EC 5.3.1.6), encoded by k141_47_6. MetaNetX MNXR104084.
- D-Glucose 6-phosphate ⇌ Beta D glucose 6 phosphate in the cytosol. Glucose 6 phosphate isomerase (EC 5.1.3.15, 5.3.1.9), encoded by k141_19_31. MetaNetX MNXR99909.
- Beta D glucose 6 phosphate + NADP+ → 6-phospho-D-glucono-1,5-lactone + H+ + NADPH in the cytosol. Beta-D-Glucose-6-phosphate NADP+ 1-oxoreductase (EC 1.1.1.363, 1.1.1.49), encoded by k141_44_16. KEGG R02736; MetaNetX MNXR99903.

Genes: k141_41_56, k141_44_106, k141_44_16, k141_19_31, k141_44_19, k141_28_98, k141_44_18, k141_38_4, k141_27_36, k141_47_6, k141_27_75, k141_27_74

Subsystem: Pentose phosphate pathway